iML1515_trimmed (MathCancer/PhysiCell): genome-scale metabolic model of Escherichia coli str. K-12 substr. MG1655
File iML1515_trimmed.xml in the GitHub repository MathCancer/PhysiCell.

The model has 1744 reactions, 1147 metabolites and 1105 genes. Metabolites by compartment: cytosol 760, periplasm 257, extracellular space 130.
The model file names no subsystems; reactions are grouped by the subsystem or pathway that their identifiers have in BiGG, VMH, KEGG or MetaCyc, so a group may be only a fragment of its pathway.

Subsystems (reactions, genes):
- Transport, Inner Membrane: 238, 192
- Glycerophospholipid metabolism: 222, 23
- Cofactor and Prosthetic Group Biosynthesis: 157, 140
- Cell Envelope Biosynthesis: 126, 48
- Nucleotide Salvage Pathway: 124, 92
- Exchange and demand reactions: 107, 0
- Transport, Outer Membrane Porin: 103, 8
- Inorganic Ion Transport and Metabolism: 88, 69
- Alternate Carbon Metabolism: 80, 96
- Lipopolysaccharide Biosynthesis / Recycling: 43, 42
- Membrane Lipid Metabolism: 42, 16
- Murein Recycling: 38, 40
- Arginine and proline metabolism: 34, 35
- Oxidative Phosphorylation: 31, 66
- Transport, Outer Membrane: 27, 16
- Purine and Pyrimidine Biosynthesis: 26, 22
- Glycolysis / Gluconeogenesis: 22, 34
- Tyrosine, Tryptophan, and Phenylalanine Metabolism: 20, 22
- Methionine Metabolism: 17, 19
- Threonine and Lysine Metabolism: 17, 22
- Valine, leucine, and isoleucine metabolism: 16, 16
- Murein Biosynthesis: 15, 19
- Citric Acid Cycle: 14, 22
- Glycine and Serine Metabolism: 14, 17
- Pentose phosphate pathway: 12, 14
- Cysteine Metabolism: 10, 22
- Histidine metabolism: 10, 9
- Pyruvate metabolism: 9, 20
- Alanine and Aspartate Metabolism: 9, 13
- Methylglyoxal Metabolism: 9, 10
- Folate Metabolism: 9, 10
- Anaplerotic Reactions: 8, 10
- Metabolite Repair: 8, 2
- Nitrogen metabolism: 6, 5
- Glyoxylate Metabolism: 5, 4
- Glutamate metabolism: 5, 8
- Intracellular demand: 5, 0
- Biomass and maintenance functions: 3, 2
- C4 photosynthetic carbon assimilation cycle, NAD-ME type: 2, 0
- C4 photosynthetic carbon assimilation cycle, NADP-ME type: 2, 0
- ROS Detoxification: 2, 4
- Reactions with no subsystem: 2, 6
- Riboflavin metabolism: 1, 3
- glycerol degradation I: 1, 0
- Butanoate metabolism: 1, 2
- Nucleotides and nucleic acids: 1, 0
- Cofactor and Prosthetic Group Metabolism: 1, 4
- Iron uptake and metabolism: 1, 3
- Glutathione metabolism: 1, 1

Biomass reaction E. coli biomass objective function (iML1515) - core - with 75.37 GAM estimate: 0.000223 10-Formyltetrahydrofolate [cytosol] + 2.6e-05 [2Fe-2S] iron-sulfur cluster [cytosol] + 0.000223 2-Octaprenyl-6-hydroxyphenol [cytosol] + 0.00026 [4Fe-4S] iron-sulfur cluster [cytosol] + 0.513689 L-Alanine [cytosol] + 0.000223 S-Adenosyl-L-methionine [cytosol] + 0.295792 L-Arginine [cytosol] + 0.241055 L-Asparagine [cytosol] + 0.241055 L-Aspartate [cytosol] + 75.5522 ATP [cytosol] + 2e-06 Biotin [cytosol] + 0.005205 Calcium [cytosol] + 0.005205 Chloride [cytosol] + 0.000576 Coenzyme A [cytosol] + 2.5e-05 Co2+ [cytosol] + 0.133508 CTP [cytosol] + 0.000709 Copper [cytosol] + 0.09158 L-Cysteine [cytosol] + 0.026166 DATP [cytosol] + 0.027017 DCTP [cytosol] + 0.027017 DGTP [cytosol] + 0.026166 DTTP [cytosol] + 0.000223 Flavin adenine dinucleotide oxidized [cytosol] + 0.006715 Fe2+ [cytosol] + 0.007808 Iron (Fe3+) [cytosol] + 0.26316 L-Glutamine [cytosol] + 0.26316 L-Glutamate [cytosol] + 0.612638 Glycine [cytosol] + 0.215096 GTP [cytosol] + 70.0288 H2O [cytosol] + 0.094738 L-Histidine [cytosol] + 0.290529 L-Isoleucine [cytosol] + 0.195193 Potassium [cytosol] + 0.019456 KDO(2)-lipid IV(A) [extracellular space] + 0.450531 L-Leucine [cytosol] + 0.343161 L-Lysine [cytosol] + 0.153686 L-Methionine [cytosol] + 0.008675 Magnesium [cytosol] + 0.000223 5,10-Methylenetetrahydrofolate [cytosol] + 0.000691 Manganese [cytosol] + 7e-06 Molybdate [cytosol] + 0.013894 Two disacharide linked murein units, pentapeptide crosslinked tetrapeptide (A2pm->D-ala) (middle of chain) [periplasm] + 0.001831 Nicotinamide adenine dinucleotide [cytosol] + 0.000447 Nicotinamide adenine dinucleotide phosphate [cytosol] + 0.013013 Ammonium [cytosol] + 0.000323 Nickel [cytosol] + 0.063814 Phosphatidylethanolamine (dihexadecanoyl, n-C16:0) [periplasm] + 0.075214 Phosphatidylethanolamine (dihexadec-9enoyl, n-C16:1) [periplasm] + 0.185265 L-Phenylalanine [cytosol] + 0.000223 Protoheme [cytosol] + 0.221055 L-Proline [cytosol] + 0.000223 Pyridoxal 5'-phosphate [cytosol] + 0.000223 Riboflavin [cytosol] + 0.215792 L-Serine [cytosol] + 0.000223 Siroheme [cytosol] + 0.004338 Sulfate [cytosol] + 9.8e-05 Succinyl-CoA [cytosol] + 0.000223 5,6,7,8-Tetrahydrofolate [cytosol] + 0.000223 Thiamine diphosphate [cytosol] + 0.253687 L-Threonine [cytosol] + 0.056843 L-Tryptophan [cytosol] + 0.137896 L-Tyrosine [cytosol] + 5.5e-05 Undecaprenyl diphosphate [cytosol] + 0.144104 UTP [cytosol] + 0.423162 L-Valine [cytosol] + 0.000341 Zinc [cytosol] => 75.3772 ADP [cytosol] + 75.3772 H+ [cytosol] + 75.3732 Phosphate [cytosol] + 0.773903 Diphosphate [cytosol]